Glycerolipid metabolism in Lactiplantibacillus plantarum 19L3
Subsystem of Lactobacillus plantarum 19L3 (Tjmoutinho/Lactobacillus), a genome-scale metabolic model of Lactiplantibacillus plantarum 19L3. It holds 4 reactions and 9 genes.
The model file names no subsystems; reactions are grouped by the subsystem or pathway that their identifiers have in BiGG, VMH, KEGG or MetaCyc, so a group may be only a fragment of its pathway.

1. ATP:glycerol 3-phosphotransferase, EC 2.7.1.30
   ATP + Glycerol <-> ADP + H+ + Glycerol-3-phosphate  (cytosol)
   Genes: 1399793_._4_._peg_._490 or 1399793_._4_._peg_._668

2. Glycerol:NAD+ oxidoreductase, EC 1.1.1.-, 1.1.1.1, 1.1.1.21
   NAD + Glycerol <-> NADH + H+ + D-Glyceraldehyde  (cytosol)
   Genes: 1399793_._4_._peg_._1337 or 1399793_._4_._peg_._1984 or 1399793_._4_._peg_._3148 or 1399793_._4_._peg_._720 or 1399793_._4_._peg_._962

3. D-Glyceraldehyde:NAD+ oxidoreductase, EC 1.2.1.3
   H2O + NAD + D-Glyceraldehyde -> NADH + 2 H+ + Glycerate  (cytosol)
   Genes: 1399793_._4_._peg_._60

4. propane-1,3-diol:NAD+ 1-oxidoreductase, EC 1.1.1.202
   NAD + 1,3-Propanediol <-> NADH + H+ + 3-Hydroxypropanal  (cytosol)
   Genes: 1399793_._4_._peg_._1982 or 1399793_._4_._peg_._1982

Genes: 1399793_._4_._peg_._490, 1399793_._4_._peg_._668, 1399793_._4_._peg_._1337, 1399793_._4_._peg_._1984, 1399793_._4_._peg_._3148, 1399793_._4_._peg_._720, 1399793_._4_._peg_._962, 1399793_._4_._peg_._1982, 1399793_._4_._peg_._60